# Pinene, camphor and geraniol degradation - Bacillus cereus ATCC 14579
KEGG pathway bce00907
Organism: Bacillus cereus ATCC 14579 (Prokaryotes > Bacteria > Bacilli > Bacillus)
Genes are placed on KEGG's reference pathway by orthology. The organism may not use every step.
Class: Metabolism > Metabolism of terpenoids and polyketides

Reactions
  3-Hydroxy-3-(4-methylpent-3-en-1-yl)glutaryl-CoA => 7-Methyl-3-oxo-6-octenoyl-CoA. 3-Hydroxy-3-(4-methylpent-3-en-1-yl)glutaryl-CoA <=> 7-Methyl-3-oxo-6-octenoyl-CoA + Acetate (R08090, EC 4.1.3.4). Catalysed by hydroxymethylglutaryl-CoA lyase: BC2486.
  7-Methyl-3-oxo-6-octenoyl-CoA => 5-Methylhex-4-enoyl-CoA. 7-Methyl-3-oxo-6-octenoyl-CoA + CoA <=> 5-Methylhex-4-enoyl-CoA + Acetyl-CoA (R08091, EC 2.3.1.16). Catalysed by acetyl-CoA acyltransferase: BC5003.
  5-Methyl-3-oxo-4-hexenoyl-CoA => 3-Methylcrotonyl-CoA. 5-Methyl-3-oxo-4-hexenoyl-CoA + CoA <=> 3-Methylcrotonyl-CoA + Acetyl-CoA (R08095, EC 2.3.1.16). Catalysed by acetyl-CoA acyltransferase: BC5003.
